# De Novo Triacylglycerol Biosynthesis TG(16:1(9Z)/22:5(4Z,7Z,10Z,13Z,16Z)/18:3(6Z,9Z,12Z)) (PW172585)

Organism: Rattus norvegicus
Category: Metabolic
Propagated by homology from PW022415

## Description
A triglyceride (TG, triacylglycerol, TAG, or triacylglyceride) is an ester derived from glycerol and three fatty acids. Triglycerides are the main constituents of body fat in humans and other animals, as well as vegetable fat. They are also present in the blood to enable the bidirectional transference of adipose fat and blood glucose from the liver, and are a major component of human skin oils. (Wikipedia) De novo biosynthesis of triglycerides is also known as the phosphatidic acid pathway, and it is mainly associated with the liver and adipose tissue. All membrane-localized enzymes are coloured dark green in the image. First, dihydroxyacetone phosphate (or glycerone phosphate) from glycolysis is used by the cytosolic enzyme glycerol-3-phosphate dehydrogenase [NAD(+)] to synthesize sn-glycerol 3-phosphate. Second, the mitochondrial outer membrane enzyme glycerol-3-phosphate acyltransferase esterifies an acyl-group to the sn-1 position of sn-glycerol 3-phosphate to form 1-acyl-sn-glycerol 3-phosphate (lysophosphatidic acid or LPA). The next three steps are localized to the endoplasmic reticulum membrane. The enzyme 1-acyl-sn-glycerol-3-phosphate acyltransferase converts LPA into phosphatidic acid (1,2-diacyl-sn-glycerol 3-phosphate) by esterifying an acyl-group to the sn-2 position of the glycerol backbone. Next, magnesium-dependent phosphatidate phosphatase catalyzes the conversion of phosphatidic acid into diacylglycerol. Last, the enzyme diacylglycerol O-acyltransferase synthesizes triacylglycerol from diacylglycerol and a fatty acyl-CoA.

## Proteins
Glycerol-3-phosphate dehydrogenase [NAD(+)], cytoplasmic (Gpd1, Q5I0F4)

## Metabolites
Coenzyme A; DG(16:1(9Z)/22:5(4Z,7Z,10Z,13Z,16Z)/0:0); Dihydroxyacetone phosphate; Glycerol 3-phosphate; Hydrogen Ion; LysoPA(16:1(9Z)/0:0); NAD; NADH; Osbondoyl-CoA; PA(16:1(9Z)/22:5(4Z,7Z,10Z,13Z,16Z)); Palmitoleyl-CoA; Phosphate; TG(16:1(9Z)/22:5(4Z,7Z,10Z,13Z,16Z)/18:3(6Z,9Z,12Z)); Water; γ-Linolenoyl-CoA

## Reactions among these elements
1. Dihydroxyacetone phosphate + NADH => Glycerol 3-phosphate + NAD; catalysed by Glycerol-3-phosphate dehydrogenase [NAD(+)], cytoplasmic
2. Palmitoleyl-CoA + Glycerol 3-phosphate => Coenzyme A + LysoPA(16:1(9Z)/0:0); catalysed by Glycerol-3-phosphate acyltransferase (Gpat2), glycerol-3-phosphate acyltransferase
3. LysoPA(16:1(9Z)/0:0) + Osbondoyl-CoA => Coenzyme A + PA(16:1(9Z)/22:5(4Z,7Z,10Z,13Z,16Z)); catalysed by 1-Acyl-sn-glycerol-3-phosphate acyltransferase
4. PA(16:1(9Z)/22:5(4Z,7Z,10Z,13Z,16Z)) + Water => DG(16:1(9Z)/22:5(4Z,7Z,10Z,13Z,16Z)/0:0) + Phosphate; catalysed by Phosphatidate phosphatase
5. DG(16:1(9Z)/22:5(4Z,7Z,10Z,13Z,16Z)/0:0) + γ-Linolenoyl-CoA => TG(16:1(9Z)/22:5(4Z,7Z,10Z,13Z,16Z)/18:3(6Z,9Z,12Z)) + Coenzyme A; catalysed by Diacylglycerol O-acyltransferase